PlantCoreMetabolism v2.0.0 (sshameer/DielLeafModeling), a genome-scale metabolic model of an organism or community that the file does not name: subsystems with one or two reactions (part 2 of 2)

- NAD + Pyruvate + CO-A => CARBON-DIOXIDE + ACETYL-COA + NADH in the plastid. PYRUVDEH-RXN:NIL (EC 1.2.1.-), no gene assigned.
- CO-A + Pyruvate + NAD => ACETYL-COA + CARBON-DIOXIDE + NADH in the mitochondrion. PYRUVDEH-RXN:NIL (EC 1.2.1.-), no gene assigned.
Subsystem: pyruvatefermentationtoacetateII

- H2O + UDP_GLUCOSE + 2 NAD => UDP-GLUCURONATE + 2 H+ + 2 NADH in the cytoplasm. UGD-RXN:NIL (EC 1.1.1.22), no gene assigned.
- H+ + UDP-GLUCURONATE => CARBON-DIOXIDE + UDP-D-XYLOSE in the cytoplasm. UDP-GLUCURONATE-DECARBOXYLASE-RXN:NIL (EC 4.1.1.35), no gene assigned.
Subsystem: UDP-D-xylosebiosynthesis

- L-ORNITHINE + 2-KETOGLUTARATE <=> L-Glutamate + L GLUTAMATE GAMMA SEMIALDEHYDE in the mitochondrion. ORNITHINE-GLU-AMINOTRANSFERASE-RXN:Ornithine--oxo-acid aminotransferase (EC 2.6.1.13), no gene assigned.
Subsystem: citrullinebiosynthesis, prolinebiosynthesisIII, prolinebiosynthesisII(fromarginine), argininebiosynthesisIV, argininedegradationI(arginasepathway), argininedegradationVI(arginase2pathway)

- H+ + DIHYDROXY-ACETONE-PHOSPHATE + NADH => GLYCEROL-3P + NAD in the cytoplasm. GLYC3PDEHYDROGBIOSYN-RXN:Glycerol-3-phosphate dehydrogenase (NAD(P)+) (EC 1.1.1.94), no gene assigned.
Subsystem: CDP-diacylglycerolbiosynthesisI, CDP-diacylglycerolbiosynthesisII

- H+ + DIHYDROXY-ACETONE-PHOSPHATE + NADH => GLYCEROL-3P + NAD in the cytoplasm. GLYC3PDEHYDROGBIOSYN-RXN:Glycerol-3-phosphate dehydrogenase (NAD(P)+) (EC 1.1.1.94), no gene assigned.
- GLYCEROL-3P + Fatty-acid-ACP => ACP + ACYL-SN-GLYCEROL-3P in the plastid. RXN-1381:NIL (EC 2.3.1.15), no gene assigned.
Subsystem: CDP-diacylglycerolbiosynthesisI

- 0.34 H+ + 0.79 CTP + 0.21 CTP + PHOSPHORYL-CHOLINE <=> 0.55 PPi + 0.45 PPI + CDP-CHOLINE in the mitochondrion. 2.7.7.15-RXN_m, no gene assigned.
Subsystem: PCbiosynthesis

- NADH + H+ + L-DELTA1-PYRROLINE-5-CARBOXYLATE_c => L-Proline + NAD in the cytoplasm. PYRROLINECARBREDUCT-RXN:Pyrroline-5-carboxylate reductase (EC 1.5.1.2), no gene assigned.
- NADPH + H+ + L-DELTA1-PYRROLINE-5-CARBOXYLATE_c => L-Proline + NADP in the cytoplasm. PYRROLINECARBREDUCT-RXN:Pyrroline-5-carboxylate reductase (EC 1.5.1.2), no gene assigned.
Subsystem: prolinebiosynthesisI, prolinebiosynthesisIII, prolinebiosynthesisII(fromarginine), argininedegradationVI(arginase2pathway)

- 0.1 aATP [plastid] + Tetrahydrofolate [plastid] + 0.9 ATP [plastid] + Formate [plastid] + 0.4 H+ [plastid] => 10-FORMYL-THF [plastid] + 0.2 aADP [plastid] + 0.7 Pi [cytoplasm] + 0.3 aPi [cytoplasm] + 0.8 ADP [plastid]. FORMATETHFLIG-RXN:Formate--tetrahydrofolate ligase (EC 6.3.4.3), no gene assigned.
Subsystem: formylTHFbiosynthesisI, formylTHFbiosynthesisII, folatetransformations, purinedegradationIII(anaerobic), purinedegradationII(anaerobic), folatepolyglutamylationI, formaldehydeoxidationV(tetrahydrofolatepathway)

- 0.5 UTP + GLC-1-P + 0.5 aUTP <=> 0.35 aPPI + 0.65 PPi + 0.15 H+ + UDP_GLUCOSE in the cytoplasm. GLUC1PURIDYLTRANS-RXN:UTP--glucose-1-phosphate uridylyltransferase (EC 2.7.7.9), no gene assigned.
Subsystem: sucrosebiosynthesis, colanicacidbuildingblocksbiosynthesis, galactosedegradationII, UDP-galactosebiosynthesis(salvagepathwayfromgalactoseusingUDP-glucose), glycogenbiosynthesisII(fromUDP-D-Glucose), sucrosedegradationIII

- 0.5 UTP + GLC-1-P + 0.5 aUTP <=> 0.35 aPPI + 0.65 PPi + 0.15 H+ + UDP_GLUCOSE in the cytoplasm. GLUC1PURIDYLTRANS-RXN:UTP--glucose-1-phosphate uridylyltransferase (EC 2.7.7.9), no gene assigned.
Subsystem: glycogenbiosynthesisII(fromUDP-D-Glucose)

- 0.5 UTP + GLC-1-P + 0.5 aUTP <=> 0.35 aPPI + 0.65 PPi + 0.15 H+ + UDP_GLUCOSE in the cytoplasm. GLUC1PURIDYLTRANS-RXN:UTP--glucose-1-phosphate uridylyltransferase (EC 2.7.7.9), no gene assigned.
Subsystem: UDP-galactosebiosynthesis(salvagepathwayfromgalactoseusingUDP-glucose)

- 0.04 PHOSPHORYL-ETHANOLAMINE + 0.96 PHOSPHORYL-ETHANOLAMINE + 0.21 CTP + 0.79 CTP + 2.3 H+ => 0.45 PPI + CDP-ETHANOLAMINE + 0.55 PPi in the mitochondrion. 2.7.7.14-RXN, no gene assigned.
Subsystem: PEbiosynthesis

- 3-HYDROXY-3-METHYL-GLUTARYL-COA => 3-KETOBUTYRATE + ACETYL-COA in the mitochondrion. HYDROXYMETHYLGLUTARYL-COA-LYASE-RXN:Hydroxymethylglutaryl-CoA lyase (EC 4.1.3.4), no gene assigned.
Subsystem: leucinedegradationI, mevalonatedegradation

- 3-HYDROXY-3-METHYL-GLUTARYL-COA => 3-KETOBUTYRATE + ACETYL-COA in the mitochondrion. HYDROXYMETHYLGLUTARYL-COA-LYASE-RXN:Hydroxymethylglutaryl-CoA lyase (EC 4.1.3.4), no gene assigned.
Subsystem: mevalonatedegradation

- 0.09 OXIDIZED-GLUTATHIONE + NADPH + 1.09 H+ + 0.91 OXIDIZED-GLUTATHIONE => NADP + 2 GSH in the mitochondrion. GLUTATHIONE-REDUCT-NADPH-RXN:Glutathione reductase (NADPH) (EC 1.8.1.7), no gene assigned.
- NADPH + 1.09 H+ + 0.09 OXIDIZED-GLUTATHIONE + 0.91 OXIDIZED-GLUTATHIONE => NADP + 2 GSH in the plastid. GLUTATHIONE-REDUCT-NADPH-RXN:Glutathione reductase (NADPH) (EC 1.8.1.7), no gene assigned.
Subsystem: ascorbateglutathionecycle, glutathioneredoxreactionsI, glutathioneredoxreactionsII

- 0.09 OXIDIZED-GLUTATHIONE + NADPH + 1.09 H+ + 0.91 OXIDIZED-GLUTATHIONE => NADP + 2 GSH in the mitochondrion. GLUTATHIONE-REDUCT-NADPH-RXN:Glutathione reductase (NADPH) (EC 1.8.1.7), no gene assigned.
- NADPH + 1.09 H+ + 0.09 OXIDIZED-GLUTATHIONE + 0.91 OXIDIZED-GLUTATHIONE => NADP + 2 GSH in the plastid. GLUTATHIONE-REDUCT-NADPH-RXN:Glutathione reductase (NADPH) (EC 1.8.1.7), no gene assigned.
Subsystem: glutathioneredoxreactionsII

- GLC-6-P <=> FRUCTOSE-6P in the cytoplasm. PGLUCISOM-RXN:Glucose-6-phosphate isomerase (EC 5.3.1.9), no gene assigned.
- GLC-6-P <=> FRUCTOSE-6P in the plastid. PGLUCISOM-RXN:Glucose-6-phosphate isomerase (EC 5.3.1.9), no gene assigned.
Subsystem: GDP-mannosebiosynthesisI, glycolysisI, gluconeogenesis, starchbiosynthesis, sucrosedegradationIII, sorbitolbiosynthesisI, GDP-mannosebiosynthesisII

- GLC-6-P <=> FRUCTOSE-6P in the cytoplasm. PGLUCISOM-RXN:Glucose-6-phosphate isomerase (EC 5.3.1.9), no gene assigned.
- GLC-6-P <=> FRUCTOSE-6P in the plastid. PGLUCISOM-RXN:Glucose-6-phosphate isomerase (EC 5.3.1.9), no gene assigned.
Subsystem: sorbitolbiosynthesisI

- H+ + Dihydrofolate + NADPH => Tetrahydrofolate + NADP in the mitochondrion. DIHYDROFOLATEREDUCT-RXN:Dihydrofolate reductase (EC 1.5.1.3), no gene assigned.
Subsystem: formylTHFbiosynthesisI, tetrahydrofolatebiosynthesisII, formylTHFbiosynthesisII, tetrahydrofolatebiosynthesisI

- H+ + Dihydrofolate + NADPH => Tetrahydrofolate + NADP in the mitochondrion. DIHYDROFOLATEREDUCT-RXN:Dihydrofolate reductase (EC 1.5.1.3), no gene assigned.
Subsystem: tetrahydrofolatebiosynthesisII

- GLYCEROL-3P + Fatty-acid-ACP => ACP + ACYL-SN-GLYCEROL-3P in the plastid. RXN-1381:NIL (EC 2.3.1.15), no gene assigned.
Subsystem: CDP-diacylglycerolbiosynthesisI, triacylglycerolbiosynthesis

- GLYCEROL-3P + Fatty-acid-ACP => ACP + ACYL-SN-GLYCEROL-3P in the plastid. RXN-1381:NIL (EC 2.3.1.15), no gene assigned.
- H2O + L-PHOSPHATIDATE => 1,2-Diacyl-sn-glycerol + Pi in the plastid. PHOSPHATIDATE-PHOSPHATASE-RXN:Phosphatidate phosphatase (EC 3.1.3.4), no gene assigned.
Subsystem: triacylglycerolbiosynthesis

- L-Threonine => Glycine + Acetaldehyde in the cytoplasm. THREONINE-ALDOLASE-RXN:Threonine aldolase (EC 4.1.2.5), no gene assigned.
Subsystem: glycinebiosynthesisIV

- Glyceraldehyde3-phosphate + 0.3 aPi + 0.7 Pi + NAD <=> 1.3 H+ + 1,3-Bisphospho-D-glycerate + NADH in the cytoplasm. GAPOXNPHOSPHN-RXN:Glyceraldehyde 3-phosphate dehydrogenase (phosphorylating) (EC 1.2.1.12), no gene assigned.
- NAD + Glyceraldehyde3-phosphate + Pi <=> 1,3-Bisphospho-D-glycerate + NADH + H+ in the plastid. GAPOXNPHOSPHN-RXN:Glyceraldehyde 3-phosphate dehydrogenase (phosphorylating) (EC 1.2.1.12), no gene assigned.
Subsystem: glycolysisI, gluconeogenesis, glycolysisIV(plantcytosol), formaldehydeassimilationIII(dihydroxyacetonecycle)

- 0.88 CPD-5441 + 0.12 CPD-5441 + S-ADENOSYLMETHIONINE => 0.06 H+ + 0.94 PHOSPHORYL-CHOLINE + ADENOSYL-HOMO-CYS + 0.06 PHOSPHORYL-CHOLINE in the cytoplasm. RXN-5643:NIL (EC 2.1.1.103), no gene assigned.
Subsystem: cholinebiosynthesisI, phosphatidylcholinebiosynthesisII

- Glyceraldehyde3-phosphate + D-SEDOHEPTULOSE-7-P <=> ERYTHROSE-4P + FRUCTOSE-6P in the plastid. TRANSALDOL-RXN:Transaldolase (EC 2.2.1.2), no gene assigned.
Subsystem: pentosephosphatepathway(non-oxidativebranch), Rubiscoshunt, formaldehydeassimilationIII(dihydroxyacetonecycle)

- 0.1 aATP + HOMO-SER + 0.9 ATP => O-PHOSPHO-L-HOMOSERINE + 0.9 H+ + 0.2 aADP + 0.8 ADP in the plastid. HOMOSERKIN-RXN:Homoserine kinase (EC 2.7.1.39), no gene assigned.
- H2O + O-PHOSPHO-L-HOMOSERINE => L-Threonine + Pi in the plastid. THRESYN-RXN:Threonine synthase (EC 4.2.3.1), no gene assigned.
Subsystem: threoninebiosynthesisfromhomoserine

- 10-FORMYL-THF + 0.42 5-PHOSPHO-RIBOSYL-GLYCINEAMIDE + 0.58 5-PHOSPHO-RIBOSYL-GLYCINEAMIDE => Tetrahydrofolate + 5-P-RIBOSYL-N-FORMYLGLYCINEAMIDE + 0.58 H+ in the plastid. GART-RXN:Phosphoribosylglycinamide formyltransferase (EC 2.1.2.2), no gene assigned.
Subsystem: 5-aminoimidazoleribonucleotidebiosynthesisII, tetrahydrofolatebiosynthesisI

- 0.65 ATP + 0.35 aATP + FRU => 0.85 H+ + 0.5 ADP + FRUCTOSE-6P + 0.5 aADP in the cytoplasm. FRUCTOKINASE-RXN:Fructokinase (EC 2.7.1.4), no gene assigned.
Subsystem: sucrosedegradationIII, sucrosedegradationI

- 0.65 ATP + 0.35 aATP + FRU => 0.85 H+ + 0.5 ADP + FRUCTOSE-6P + 0.5 aADP in the cytoplasm. FRUCTOKINASE-RXN:Fructokinase (EC 2.7.1.4), no gene assigned.
Subsystem: sucrosedegradationI

- H2O + UDP_GLUCOSE + 2 NAD => UDP-GLUCURONATE + 2 H+ + 2 NADH in the cytoplasm. UGD-RXN:NIL (EC 1.1.1.22), no gene assigned.
Subsystem: UDP-D-xylosebiosynthesis, colanicacidbuildingblocksbiosynthesis, galactosedegradationII

- H+ + L-Glutamate => CARBON-DIOXIDE + 4-AMINO-BUTYRATE in the cytoplasm. GLUTDECARBOX-RXN:Glutamate decarboxylase (EC 4.1.1.15), no gene assigned.
Subsystem: glutamatedegradationIV, glutamatedependentacidresistance

- H+ + L-Glutamate => CARBON-DIOXIDE + 4-AMINO-BUTYRATE in the cytoplasm. GLUTDECARBOX-RXN:Glutamate decarboxylase (EC 4.1.1.15), no gene assigned.
Subsystem: glutamatedependentacidresistance

- 0.1 aATP + NH3 + CARBON-DIOXIDE + 0.9 ATP <=> 0.2 aADP + CARBAMOYL-P + 0.8 ADP + 1.9 H+ in the plastid. CARBAMATE-KINASE-RXN:Carbamate kinase (EC 2.7.2.2), no gene assigned.
- L-ORNITHINE + CARBAMOYL-P <=> H+ + L-CITRULLINE + Pi in the plastid. ORNCARBAMTRANSFER-RXN:Ornithine carbamoyltransferase (EC 2.1.3.3), no gene assigned.
Subsystem: citrullinedegradation

- Glycine + NAD + Tetrahydrofolate => CARBON-DIOXIDE + METHYLENE-THF + NADH + NH3 in the mitochondrion. GCVMULTI-RXN:NIL, no gene assigned.
Subsystem: formylTHFbiosynthesisI, formylTHFbiosynthesisII, folatetransformations, photorespiration

- L-ASPARTATE + 0.35 aATP + 0.65 ATP + NH3 => AMP + H+ + 0.35 aPPI + L-Asparagine + 0.65 PPi in the cytoplasm. ASNSYNA-RXN:Aspartate--ammonia ligase (EC 6.3.1.1), no gene assigned.
Subsystem: asparaginebiosynthesisII

- 2-KETOGLUTARATE + L-Glutamine + 2 Reduced_ferredoxins + 2 H+ => 2 Oxidized_ferredoxins + 2 L-Glutamate in the plastid. GLUTAMATE-SYNTHASE-FERREDOXIN-RXN:Glutamate synthase (ferredoxin) (EC 1.4.7.1), no gene assigned.
Subsystem: glutamatebiosynthesisV, ammoniaassimilationcycleII

- 2-KETOGLUTARATE + L-Glutamine + 2 Reduced_ferredoxins + 2 H+ => 2 Oxidized_ferredoxins + 2 L-Glutamate in the plastid. GLUTAMATE-SYNTHASE-FERREDOXIN-RXN:Glutamate synthase (ferredoxin) (EC 1.4.7.1), no gene assigned.
Subsystem: glutamatebiosynthesisV

- 0.91 L-GLUTAMATE-5-P + NADPH + 0.09 aL-GLUTAMATE-5-P_c + 2.21 H+ => 0.3 aPi + NADP + L-GLUTAMATE-GAMMA-SEMIALDEHYDE_c + 0.7 Pi in the cytoplasm. GLUTSEMIALDEHYDROG-RXN (EC 1.2.1.41), no gene assigned.
Subsystem: prolinebiosynthesis

- Oxidized thioredoxin + NADPH + H+ => NADP + Reduced thioredoxin in the plastid. THIOREDOXIN-REDUCT-NADPH-RXN:Thioredoxin reductase (NADPH) (EC 1.8.1.9), no gene assigned.
Subsystem: thioredoxinpathway

- UDP-D-XYLOSE => 0.5 UDP + 0.5 aUDP + 0.5 H+ + XYLAN in the cytoplasm. RXN-9104:NIL (EC 2.4.2.24), no gene assigned.
Subsystem: xylanbiosynthesis

- beta-D-Glucose + 0.35 aATP + 0.65 ATP => 0.5 ADP + 0.85 H+ + 0.5 aADP + GLC-6-P in the cytoplasm. GLUCOKIN-RXN:Glucokinase (EC 2.7.1.2), no gene assigned.
- 0.1 aATP + 0.9 ATP + beta-D-Glucose => GLC-6-P + 0.2 aADP + 0.8 ADP + 0.9 H+ in the plastid. GLUCOKIN-RXN:Glucokinase (EC 2.7.1.2), no gene assigned.
Subsystem: glycogendegradationI, trehalosedegradationII(trehalase), glycolysisIII, GDP-glucosebiosynthesis, trehalosedegradationV, glucoseandglucose-1-phosphatedegradation

- beta-D-Glucose + 0.35 aATP + 0.65 ATP => 0.5 ADP + 0.85 H+ + 0.5 aADP + GLC-6-P in the cytoplasm. GLUCOKIN-RXN:Glucokinase (EC 2.7.1.2), no gene assigned.
- 0.1 aATP + 0.9 ATP + beta-D-Glucose => GLC-6-P + 0.2 aADP + 0.8 ADP + 0.9 H+ in the plastid. GLUCOKIN-RXN:Glucokinase (EC 2.7.1.2), no gene assigned.
Subsystem: trehalosedegradationII(trehalase)

- beta-D-Glucose + 0.35 aATP + 0.65 ATP => 0.5 ADP + 0.85 H+ + 0.5 aADP + GLC-6-P in the cytoplasm. GLUCOKIN-RXN:Glucokinase (EC 2.7.1.2), no gene assigned.
- 0.1 aATP + 0.9 ATP + beta-D-Glucose => GLC-6-P + 0.2 aADP + 0.8 ADP + 0.9 H+ in the plastid. GLUCOKIN-RXN:Glucokinase (EC 2.7.1.2), no gene assigned.
Subsystem: glycolysisIII

- beta-D-Glucose + 0.35 aATP + 0.65 ATP => 0.5 ADP + 0.85 H+ + 0.5 aADP + GLC-6-P in the cytoplasm. GLUCOKIN-RXN:Glucokinase (EC 2.7.1.2), no gene assigned.
- 0.1 aATP + 0.9 ATP + beta-D-Glucose => GLC-6-P + 0.2 aADP + 0.8 ADP + 0.9 H+ in the plastid. GLUCOKIN-RXN:Glucokinase (EC 2.7.1.2), no gene assigned.
Subsystem: trehalosedegradationV

- 0.1 aATP + RIBOSE_5P + 0.9 ATP => AMP + 0.2 aPRPP + 0.8 PRPP + 0.9 H+ in the plastid. PRPPSYN-RXN:NIL (EC 2.7.6.1), no gene assigned.
Subsystem: PRPPbiosynthesisI

- NADH + H+ + METHYLENE-THF => 5-METHYL-THF + NAD in the cytoplasm. 1.5.1.20-RXN:Methylenetetrahydrofolate reductase (NADPH), no gene assigned.
Subsystem: formylTHFbiosynthesisI, formylTHFbiosynthesisII, folatetransformations

- 1,2-Diacyl-sn-glycerol [endoplasmic reticulum] + CDP-CHOLINE [mitochondrion] => H+ [mitochondrion] + PHOSPHATIDYL-CHOLINE [endoplasmic reticulum] + CMP [mitochondrion]. RXN-5781:Diacylglycerol cholinephosphotransferase (EC 2.7.8.2), no gene assigned.
Subsystem: cholinebiosynthesisIII, phosphatidylcholinebiosynthesisI, phosphatidylcholinebiosynthesisII

- 1,2-Diacyl-sn-glycerol [endoplasmic reticulum] + CDP-CHOLINE [mitochondrion] => H+ [mitochondrion] + PHOSPHATIDYL-CHOLINE [endoplasmic reticulum] + CMP [mitochondrion]. RXN-5781:Diacylglycerol cholinephosphotransferase (EC 2.7.8.2), no gene assigned.
Subsystem: phosphatidylcholinebiosynthesisI

- 1,2-Diacyl-sn-glycerol [endoplasmic reticulum] + CDP-CHOLINE [mitochondrion] => H+ [mitochondrion] + PHOSPHATIDYL-CHOLINE [endoplasmic reticulum] + CMP [mitochondrion]. RXN-5781:Diacylglycerol cholinephosphotransferase (EC 2.7.8.2), no gene assigned.
Subsystem: cholinebiosynthesisIII

- 2-KETOGLUTARATE + L-Leucine <=> L-Glutamate + 2K-4CH3-PENTANOATE in the mitochondrion. BRANCHED-CHAINAMINOTRANSFERLEU-RXN:Branched-chain amino acid aminotransferase (EC 2.6.1.42), no gene assigned.
- L-Leucine + 2-KETOGLUTARATE <=> 2K-4CH3-PENTANOATE + L-Glutamate in the plastid. BRANCHED-CHAINAMINOTRANSFERLEU-RXN:Branched-chain amino acid aminotransferase (EC 2.6.1.42), no gene assigned.
Subsystem: leucinedegradationI, leucinebiosynthesis, leucinedegradationIII

- 2-KETOGLUTARATE + L-Leucine <=> L-Glutamate + 2K-4CH3-PENTANOATE in the mitochondrion. BRANCHED-CHAINAMINOTRANSFERLEU-RXN:Branched-chain amino acid aminotransferase (EC 2.6.1.42), no gene assigned.
- L-Leucine + 2-KETOGLUTARATE <=> 2K-4CH3-PENTANOATE + L-Glutamate in the plastid. BRANCHED-CHAINAMINOTRANSFERLEU-RXN:Branched-chain amino acid aminotransferase (EC 2.6.1.42), no gene assigned.
Subsystem: leucinedegradationIII

- Chorismate => Prephenate in the plastid. CHORISMATEMUT-RXN:Chorismate mutase (EC 5.4.99.5), no gene assigned.
Subsystem: phenylalaninebiosynthesisI, phenylalaninebiosynthesisII, tyrosinebiosynthesisI, tyrosinebiosynthesisII, tyrosinebiosynthesisIII

- Chorismate => Prephenate in the plastid. CHORISMATEMUT-RXN:Chorismate mutase (EC 5.4.99.5), no gene assigned.
Subsystem: phenylalaninebiosynthesisI

- 2-KETOGLUTARATE + NADH + H+ + L-Glutamine => NAD + 2 L-Glutamate in the plastid. GLUTAMATE-SYNTHASE-NADH-RXN:NIL (EC 1.4.1.14), no gene assigned.
Subsystem: glutamatebiosynthesisIV, ammoniaassimilationcycleII

- 2-KETOGLUTARATE + NADH + H+ + L-Glutamine => NAD + 2 L-Glutamate in the plastid. GLUTAMATE-SYNTHASE-NADH-RXN:NIL (EC 1.4.1.14), no gene assigned.
Subsystem: glutamatebiosynthesisIV

- L-Valine + 2-KETOGLUTARATE <=> 2-KETO-ISOVALERATE + L-Glutamate in the mitochondrion. BRANCHED-CHAINAMINOTRANSFERVAL-RXN:Branched-chain amino acid aminotransferase (EC 2.6.1.42), no gene assigned.
- 2-KETOGLUTARATE + L-Valine <=> 2-KETO-ISOVALERATE + L-Glutamate in the plastid. BRANCHED-CHAINAMINOTRANSFERVAL-RXN:Branched-chain amino acid aminotransferase (EC 2.6.1.42), no gene assigned.
Subsystem: valinedegradationI, valinedegradationII, valinebiosynthesis

- L-Valine + 2-KETOGLUTARATE <=> 2-KETO-ISOVALERATE + L-Glutamate in the mitochondrion. BRANCHED-CHAINAMINOTRANSFERVAL-RXN:Branched-chain amino acid aminotransferase (EC 2.6.1.42), no gene assigned.
- 2-KETOGLUTARATE + L-Valine <=> 2-KETO-ISOVALERATE + L-Glutamate in the plastid. BRANCHED-CHAINAMINOTRANSFERVAL-RXN:Branched-chain amino acid aminotransferase (EC 2.6.1.42), no gene assigned.
Subsystem: valinedegradationII

- 5-10-METHENYL-THF + H2O => 10-FORMYL-THF + H+ in the cytoplasm. METHENYLTHFCYCLOHYDRO-RXN:Methenyltetrahydrofolate cyclohydrolase (EC 3.5.4.9), no gene assigned.
Subsystem: formylTHFbiosynthesisI, formylTHFbiosynthesisII, folatetransformations, purinedegradationIII(anaerobic), purinedegradationII(anaerobic), tetrahydrofolatebiosynthesisI, formaldehydeoxidationV(tetrahydrofolatepathway)

- L-Glutamate + 0.18 P-HYDROXY-PHENYLPYRUVATE + 0.82 P-HYDROXY-PHENYLPYRUVATE <=> 2-KETOGLUTARATE + L-Tyrosine in the plastid. TYROSINE-AMINOTRANSFERASE-RXN:Aromatic amino acid transferase (EC 2.6.1.57), no gene assigned.
Subsystem: tyrosinedegradationIII, tyrosinebiosynthesisI

- L-Glutamate + 0.18 P-HYDROXY-PHENYLPYRUVATE + 0.82 P-HYDROXY-PHENYLPYRUVATE <=> 2-KETOGLUTARATE + L-Tyrosine in the plastid. TYROSINE-AMINOTRANSFERASE-RXN:Aromatic amino acid transferase (EC 2.6.1.57), no gene assigned.
Subsystem: tyrosinedegradationIII

- 0.1 aATP + HOMO-SER + 0.9 ATP => O-PHOSPHO-L-HOMOSERINE + 0.9 H+ + 0.2 aADP + 0.8 ADP in the plastid. HOMOSERKIN-RXN:Homoserine kinase (EC 2.7.1.39), no gene assigned.
Subsystem: threoninebiosynthesisfromhomoserine, methioninebiosynthesisII

- 0.2 aPHYTYL-PYROPHOSPHATE_p + 0.8 PHYTYL-PYROPHOSPHATE + CHLOROPHYLLIDE-A <=> CHLOROPHYLL-A + 0.65 H+ + 0.55 PPi + 0.45 bPPI in the plastid. RXN1F-66:NIL (EC 2.5.1.62), no gene assigned.
Subsystem: chlorophyllcycle, chlorophyllless_thanigreater_thanaless_than/igreater_thanbiosynthesisI

- 0.2 aPHYTYL-PYROPHOSPHATE_p + 0.8 PHYTYL-PYROPHOSPHATE + CHLOROPHYLLIDE-A <=> CHLOROPHYLL-A + 0.65 H+ + 0.55 PPi + 0.45 bPPI in the plastid. RXN1F-66:NIL (EC 2.5.1.62), no gene assigned.
Subsystem: chlorophyllless thanigreater thanaless than/igreater thanbiosynthesisI

- H2CO3 + 0.3 H+ + PHOSPHO-ENOL-PYRUVATE => 0.3 aPi + OXALACETIC_ACID + 0.7 Pi in the cytoplasm. PEPCARBOX-RXN:Phosphoenolpyruvate carboxylase (EC 4.1.1.31), no gene assigned.
Subsystem: gluconeogenesis, C4photosyntheticcarbonassimilationcycle, TCAcyclevariationIV

- L-ORNITHINE + CARBAMOYL-P <=> H+ + L-CITRULLINE + Pi in the plastid. ORNCARBAMTRANSFER-RXN:Ornithine carbamoyltransferase (EC 2.1.3.3), no gene assigned.
Subsystem: citrullinedegradation, ureacycle, citrullinebiosynthesis, prolinebiosynthesisII(fromarginine), argininebiosynthesisIV, argininebiosynthesisI, argininebiosynthesisII(acetylcycle)

- 0.83 Sulfite + H2O + 0.17 aSO3 + OXYGEN-MOLECULE => Sulfate + 0.17 H+ + HYDROGEN-PEROXIDE in the mitochondrion. SULFITE-OXIDASE-RXN:Sulfite oxidase (EC 1.8.3.1), no gene assigned.
Subsystem: sulfiteoxidationIV

- RIBOSE_5P <=> RIBULOSE-5P in the plastid. RIB5PISOM-RXN:Ribose 5-phosphate epimerase (EC 5.3.1.6), no gene assigned.
Subsystem: pentosephosphatepathway(non-oxidativebranch), Rubiscoshunt, formaldehydeassimilationIII(dihydroxyacetonecycle), Calvin-Benson-Basshamcycle

- NADH + 2 FeIII => H+ + 2 FeII + NAD in the cytoplasm. FERRIC-CHELATE-REDUCTASE-RXN:Ferric-chelate reductase (EC 1.16.1.7), no gene assigned.
Subsystem: Fe(III)-reductionandFe(II)transport

- 0.35 aATP + FRUCTOSE-6P + 0.65 ATP => 0.85 H+ + FRUCTOSE-16-DIPHOSPHATE + 0.5 ADP + 0.5 aADP in the cytoplasm. 6PFRUCTPHOS-RXN:NIL (EC 2.7.1.11), no gene assigned.
- 0.1 aATP + FRUCTOSE-6P + 0.9 ATP => 0.9 H+ + FRUCTOSE-16-DIPHOSPHATE + 0.8 ADP + 0.2 aADP in the plastid. 6PFRUCTPHOS-RXN:NIL (EC 2.7.1.11), no gene assigned.
Subsystem: glycolysisI, glycolysisIV(plantcytosol)

- H2O + Acetaldehyde + NAD => 2 H+ + NADH + Acetate in the cytoplasm. RXN66-3:NIL (EC 1.2.1.3), no gene assigned.
- Acetaldehyde + NAD + H2O => Acetate + NADH + 2 H+ in the mitochondrion. RXN66-3:NIL (EC 1.2.1.3), no gene assigned.
Subsystem: oxidativeethanoldegradationIII, oxidativeethanoldegradationI

- 0.1 aATP + Acetate + 0.9 ATP + CO-A => ACETYL-COA + AMP + 0.45 bPPI + 0.55 PPi + 0.55 H+ in the plastid. ACETATE--COA-LIGASE-RXN:acetate--CoA ligase (EC 6.2.1.1), no gene assigned.
- CO-A + 0.35 aATP + 0.65 ATP + Acetate => 0.65 PPi + 0.35 aPPI + ACETYL-COA + AMP in the peroxisome. ACETATE--COA-LIGASE-RXN:acetate--CoA ligase (EC 6.2.1.1), no gene assigned.
Subsystem: oxidativeethanoldegradationIII, oxidativeethanoldegradationI, acetateconversiontoacetyl-CoA

- 0.1 aATP + Acetate + 0.9 ATP + CO-A => ACETYL-COA + AMP + 0.45 bPPI + 0.55 PPi + 0.55 H+ in the plastid. ACETATE--COA-LIGASE-RXN:acetate--CoA ligase (EC 6.2.1.1), no gene assigned.
- CO-A + 0.35 aATP + 0.65 ATP + Acetate => 0.65 PPi + 0.35 aPPI + ACETYL-COA + AMP in the peroxisome. ACETATE--COA-LIGASE-RXN:acetate--CoA ligase (EC 6.2.1.1), no gene assigned.
Subsystem: acetateconversiontoacetyl-CoA

- CDP-ETHANOLAMINE [mitochondrion] + 1,2-Diacyl-sn-glycerol [endoplasmic reticulum] => L-1-PHOSPHATIDYL-ETHANOLAMINE [endoplasmic reticulum] + 3 H+ [cytoplasm] + CMP [mitochondrion]. ETHANOLAMINEPHOSPHOTRANSFERASE-RXN:Ethanolaminephosphotransferase (EC 2.7.8.1), no gene assigned.
- 0.35 aATP + ETHANOL-AMINE + 0.65 ATP => 0.72 H+ + 0.87 PHOSPHORYL-ETHANOLAMINE + 0.5 ADP + 0.5 aADP + 0.13 PHOSPHORYL-ETHANOLAMINE in the cytoplasm. ETHANOLAMINE-KINASE-RXN:Ethanolamine kinase (EC 2.7.1.82), no gene assigned.
Subsystem: phosphatidylethanolaminebiosynthesisII

- METHYLENE-THF + dUMP => dTMP + Dihydrofolate in the mitochondrion. THYMIDYLATESYN-RXN:Thymidylate synthase (EC 2.1.1.45), no gene assigned.
Subsystem: formylTHFbiosynthesisI, formylTHFbiosynthesisII

- 0.65 ATP + 0.35 aATP + 0.45 H+ + Citrate + CO-A => ACETYL-COA + 0.3 aPi + 0.5 ADP + 0.7 Pi + OXALACETIC_ACID + 0.5 aADP in the cytoplasm. ATP-CITRATE-PRO-S--LYASE-RXN:ATP-citrate (pro-S-)-lyase (EC 2.3.3.8), no gene assigned.
Subsystem: acetyl-CoAbiosynthesis(fromcitrate)

- H2O + 0.7 H+ + AMP => 0.3 IMP + NH3 + 0.7 aIMP in the cytoplasm. AMP-DEAMINASE-RXN:NIL (EC 3.5.4.6), no gene assigned.
Subsystem: purinedegradationI(aerobic), salvagepathwaysofpurinenucleosidesII(plant)

- L-CYSTATHIONINE + H2O => NH3 + L-Cysteine + 2-OXOBUTANOATE in the plastid. RXN-15130:Cystathionine γ-lyase (EC 4.4.1.1), no gene assigned.
- H2O + L-CYSTATHIONINE => NH3 + HOMO-CYS + Pyruvate in the plastid. CYSTATHIONINE-BETA-LYASE-RXN:Cystathionine β-lyase (EC 4.4.1.8), no gene assigned.
Subsystem: homocysteineandcysteineinterconversion

- L-Glutamate + 0.35 aATP + 0.65 ATP => 0.91 L-GLUTAMATE-5-P + 0.5 ADP + 0.76 H+ + 0.09 aL-GLUTAMATE-5-P_c + 0.5 aADP in the cytoplasm. GLUTKIN-RXN:Glutamate 5-kinase (EC 2.7.2.11), no gene assigned.
Subsystem: prolinebiosynthesisI, citrullinebiosynthesis

- L-Tyrosine + 2-KETOGLUTARATE <=> 0.47 P-HYDROXY-PHENYLPYRUVATE + 0.53 H+ + L-Glutamate + 0.53 P-HYDROXY-PHENYLPYRUVATE in the cytoplasm. TYROSINE-AMINOTRANSFERASE-RXN:Tyrosine aminotransferase (EC 2.6.1.5), no gene assigned.
Subsystem: 4-hydroxyphenylpyruvatebiosynthesis, tyrosinedegradationI

- L-Tyrosine + 2-KETOGLUTARATE <=> 0.47 P-HYDROXY-PHENYLPYRUVATE + 0.53 H+ + L-Glutamate + 0.53 P-HYDROXY-PHENYLPYRUVATE in the cytoplasm. TYROSINE-AMINOTRANSFERASE-RXN:Tyrosine aminotransferase (EC 2.6.1.5), no gene assigned.
Subsystem: 4-hydroxyphenylpyruvatebiosynthesis

- GLC-6-P => 1-L-MYO-INOSITOL-1-P in the cytoplasm. MYO-INOSITOL-1-PHOSPHATE-SYNTHASE-RXN:myo-inositol-1-phosphate synthase (EC 5.5.1.4), no gene assigned.
Subsystem: less_thanigreater_thanmyoless_than/igreater_than-inositolbiosynthesis, lipid-independentphytatebiosynthesis

- GLC-6-P => 1-L-MYO-INOSITOL-1-P in the cytoplasm. MYO-INOSITOL-1-PHOSPHATE-SYNTHASE-RXN:myo-inositol-1-phosphate synthase (EC 5.5.1.4), no gene assigned.
Subsystem: lipid-independentphytatebiosynthesis

- 0.5 aUDP + Sucrose + 0.5 UDP => UDP_GLUCOSE + FRU + 0.5 H+ in the cytoplasm. SUCROSE-SYNTHASE-RXN:Sucrose synthase (EC 2.4.1.13), no gene assigned.
Subsystem: galactosedegradationII, sucrosedegradationIII

- 0.35 aATP + ETHANOL-AMINE + 0.65 ATP => 0.72 H+ + 0.87 PHOSPHORYL-ETHANOLAMINE + 0.5 ADP + 0.5 aADP + 0.13 PHOSPHORYL-ETHANOLAMINE in the cytoplasm. ETHANOLAMINE-KINASE-RXN:Ethanolamine kinase (EC 2.7.1.82), no gene assigned.
Subsystem: phosphatidylethanolaminebiosynthesisII, cholinebiosynthesisI

- L GLUTAMATE GAMMA SEMIALDEHYDE <=> H+ + H2O + L-DELTA-PYRROLINE_5-CARBOXYLATE in the mitochondrion. SPONTPRO-RXN:NIL, no gene assigned.
- L-GLUTAMATE-GAMMA-SEMIALDEHYDE_c <=> L-DELTA1-PYRROLINE-5-CARBOXYLATE_c + H2O in the cytoplasm. SPONTPRO-RXN:NIL, no gene assigned.
Subsystem: prolinebiosynthesisI, citrullinebiosynthesis, prolinebiosynthesisIII, prolinebiosynthesisII(fromarginine), argininedegradationI(arginasepathway), argininedegradationVI(arginase2pathway)

- H2O + L-CYSTATHIONINE => NH3 + HOMO-CYS + Pyruvate in the plastid. CYSTATHIONINE-BETA-LYASE-RXN:Cystathionine β-lyase (EC 4.4.1.8), no gene assigned.
Subsystem: methioninebiosynthesisI, methioninebiosynthesisII, homocysteineandcysteineinterconversion

- NADP + METHYLENE-THF => 5-10-METHENYL-THF + NADPH in the cytoplasm. METHYLENETHFDEHYDROG-NADP-RXN:Methylenetetrahydrofolate dehydrogenase (NADP+) (EC 1.5.1.5), no gene assigned.
Subsystem: formylTHFbiosynthesisI, formylTHFbiosynthesisII, folatetransformations, purinedegradationII(anaerobic), formaldehydeoxidationV(tetrahydrofolatepathway)

- Long-Chain-Acyl-CoAs + 1,2-Diacyl-sn-glycerol => CO-A + Triacylglycerols + 4 H+ in the plastid. DIACYLGLYCEROL-O-ACYLTRANSFERASE-RXN:diacylglycerol acyltransferase (EC 2.3.1.20), no gene assigned.
Subsystem: Triacylglycerolbiosynthesis

- Long-Chain-Acyl-CoAs [plastid] + 2-Lysophosphatidylcholines [endoplasmic reticulum] <=> PHOSPHATIDYL-CHOLINE [endoplasmic reticulum] + CO-A [plastid] + 4 H+ [plastid]. 2.3.1.23-RXN:Lysophosphatidylcholine acyltransferase, no gene assigned.
- H2O [cytoplasm] + PHOSPHATIDYL-CHOLINE [endoplasmic reticulum] => Fatty-Acids [cytoplasm] + H+ [cytoplasm] + 2-Lysophosphatidylcholines [endoplasmic reticulum]. PHOSPHOLIPASE-A2-RXN:Phospholipase (EC 3.1.1.4), no gene assigned.
Subsystem: Lysophosphatidylcholinebiosynthesis

- UDP_GLUCOSE <=> CPD-14553 in the cytoplasm. UDPGLUCEPIM-RXN:UDP-glucose 4-epimerase (EC 5.1.3.2), no gene assigned.
- CPD-14553 [cytoplasm] + 0.5 H+ [cytoplasm] + 1,2-Diacyl-sn-glycerol [plastid] => D-Galactosyl-12-diacyl-glycerols [plastid] + 0.5 aUDP [cytoplasm] + 0.5 UDP [cytoplasm]. 2.4.1.46-RXN:UDP-galactose:DAG galactosyltransferase, no gene assigned.
Subsystem: monogalactosyldiacylglycerolbiosynthesis

- D-Galactosyl-12-diacyl-glycerols [plastid] + 0.5 H+ [cytoplasm] + CPD-14553 [cytoplasm] => 0.5 aUDP [cytoplasm] + 0.5 UDP [cytoplasm] + Galactosyl-galactosyl-diacyl-glycerols [plastid]. RXN-1225:digalactosyldiacylglycerol synthase (EC 2.4.1.241), no gene assigned.
Subsystem: digalactosyldiacylglycerolbiosynthesis

- H2O [cytoplasm] + 0.03 L-1-PHOSPHATIDYL-GLYCEROL-P [plastid] + 0.97 L-1-PHOSPHATIDYL-GLYCEROL-P [plastid] => Lysophosphatidylglycerols [endoplasmic reticulum] + H+ [cytoplasm] + Fatty-Acids [cytoplasm]. Lysophosphatidylglycerol biosynthesis (EC 3.1.1.4), no gene assigned.
Subsystem: Lysophosphatidylglycerolbiosynthesis

- CDPDIACYLGLYCEROL [plastid] + MYO-INOSITOL [cytoplasm] => CMP [plastid] + H+ [cytoplasm] + L-1-phosphatidyl-inositols [endoplasmic reticulum]. 2.7.8.11-RXN:phosphatidylinositol synthase, no gene assigned.
Subsystem: Phosphatidylinositolbiosynthesis